Fatty acid biosynthesis in Xenorhabdus bovienii (strain SS-2004)
Subsystem of Path2Models BMID000000141871, a genome-scale metabolic model of Xenorhabdus bovienii (strain SS-2004). It holds 44 reactions and 18 genes.
The model assigns no subsystems; reactions are grouped by the KEGG pathway of their KEGG reaction, so a group may be only a fragment of its pathway. Arrows are two-way because the pipeline did not curate directions.

1. R07765, EC 1.3.1.93
   H(+) + NADH(2-) + (2E)-Octadecenoyl-[acp] ⇌ Octadecanoyl-[acyl-carrier protein] + NAD(+)  (intracellular)
   Genes: XBJ1_2481

2. Hexadecanoyl-[acyl-carrier protein]:malonyl-CoA C-acyltransferase(decarboxylating, oxoacyl- and enoyl-reducing), EC 1.3.1.9, 2.3.1.86
   H(+) + NADH(2-) + trans-Hexadec-2-enoyl-[acp] ⇌ NAD(+) + palmitoyl-[acyl-carrier protein]  (intracellular)
   Genes: XBJ1_2481

3. R07762, EC 2.3.1.179, 2.3.1.199, 2.3.1.41
   CO(2) + 3-Oxostearoyl-[acp] + holo-[acyl-carrier protein] ⇌ carboxyacetyl-[acyl-carrier protein] + palmitoyl-[acyl-carrier protein]  (intracellular)
   Genes: XBJ1_2855 or XBJ1_2975

4. Hexadecanoyl-[acyl-carrier protein:malonyl-CoA C-acyltransferase(decarboxylating, oxoacyl- and enoyl-reducing and thioester-hydrolysing), EC 1.3.1.10, 2.3.1.85
   H(+) + trans-Hexadec-2-enoyl-[acp] + NADPH ⇌ NADP(+) + palmitoyl-[acyl-carrier protein]  (intracellular)
   Genes: XBJ1_2481

5. R07763, EC 1.1.1.100
   H(+) + 3-Oxostearoyl-[acp] + NADPH ⇌ 3-Hydroxyoctadecanoyl-[acp] + NADP(+)  (intracellular)
   Genes: XBJ1_1403 or XBJ1_2859

6. R07764, EC 4.2.1.134
   H2O + (2E)-Octadecenoyl-[acp] ⇌ 3-Hydroxyoctadecanoyl-[acp]  (intracellular)
   Genes: XBJ1_0600

7. (3R)-3-Hydroxypalmitoyl-[acyl-carrier-protein]:NADP+ oxidoreductase, EC 1.1.1.100, 2.3.1.85, 2.3.1.86
   H(+) + 3-oxopalmitoyl-[acyl-carrier protein] + NADPH ⇌ (3R)-3-Hydroxypalmitoyl-[acyl-carrier protein] + NADP(+)  (intracellular)
   Genes: XBJ1_1403 or XBJ1_2859

8. (3R)-3-Hydroxypalmitoyl-[acyl-carrier-protein] hydro-lyase, EC 2.3.1.85, 2.3.1.86, 4.2.1.59, 4.2.1.61
   H2O + trans-Hexadec-2-enoyl-[acp] ⇌ (3R)-3-Hydroxypalmitoyl-[acyl-carrier protein]  (intracellular)
   Genes: XBJ1_0600 or XBJ1_0781

9. (3R)-3-Hydroxytetradecanoyl-[acyl-carrier-protein]:NADP+ oxidoreductase, EC 1.1.1.100, 2.3.1.85, 2.3.1.86
   H(+) + 3-Oxotetradecanoyl-[acp] + NADPH ⇌ (3R)-3-Hydroxytetradecanoyl-[acyl-carrier protein] + NADP(+)  (intracellular)
   Genes: XBJ1_1403 or XBJ1_2859

10. (3R)-3-Hydroxypalmitoyl-[acyl-carrier-protein] hydro-lyase, EC 2.3.1.85, 2.3.1.86, 4.2.1.59, 4.2.1.61
   H2O + trans-Tetradec-2-enoyl-[acp] ⇌ (3R)-3-Hydroxytetradecanoyl-[acyl-carrier protein]  (intracellular)
   Genes: XBJ1_0600 or XBJ1_0781

11. (3R)-3-Hydroxydodecanoyl-[acyl-carrier-protein]:NADP+ oxidoreductase, EC 1.1.1.100, 2.3.1.85, 2.3.1.86
   H(+) + 3-Oxododecanoyl-[acp] + NADPH ⇌ (R)-3-Hydroxydodecanoyl-[acp] + NADP(+)  (intracellular)
   Genes: XBJ1_1403 or XBJ1_2859

12. (3R)-3-Hydroxybutanoyl-[acyl-carrier-protein] hydro-lyase, EC 2.3.1.85, 2.3.1.86, 4.2.1.58, 4.2.1.59, 4.2.1.60, 4.2.1.61
   H2O + trans-Dodec-2-enoyl-[acp] ⇌ (R)-3-Hydroxydodecanoyl-[acp]  (intracellular)
   Genes: XBJ1_0600 or XBJ1_0781

13. (3R)-3-Hydroxydecanoyl-[acyl-carrier-protein]:NADP+ oxidoreductase, EC 1.1.1.100, 2.3.1.85, 2.3.1.86
   H(+) + 3-Oxodecanoyl-[acp] + NADPH ⇌ (3R)-3-Hydroxydecanoyl-[acyl-carrier protein] + NADP(+)  (intracellular)
   Genes: XBJ1_1403 or XBJ1_2859

14. (3R)-3-Hydroxybutanoyl-[acyl-carrier-protein] hydro-lyase, EC 2.3.1.85, 2.3.1.86, 4.2.1.58, 4.2.1.59, 4.2.1.60, 4.2.1.61
   H2O + trans-Dec-2-enoyl-[acp] ⇌ (3R)-3-Hydroxydecanoyl-[acyl-carrier protein]  (intracellular)
   Genes: XBJ1_0600 or XBJ1_0781

15. (3R)-3-Hydroxyoctanoyl-[acyl-carrier-protein]:NADP+ oxidoreductase, EC 1.1.1.100, 2.3.1.85, 2.3.1.86
   H(+) + 3-Oxooctanoyl-[acp] + NADPH ⇌ (3R)-3-Hydroxyoctanoyl-[acyl-carrier protein] + NADP(+)  (intracellular)
   Genes: XBJ1_1403 or XBJ1_2859

16. (3R)-3-Hydroxybutanoyl-[acyl-carrier-protein] hydro-lyase, EC 2.3.1.85, 2.3.1.86, 4.2.1.58, 4.2.1.59, 4.2.1.61
   H2O + trans-Oct-2-enoyl-[acp] ⇌ (3R)-3-Hydroxyoctanoyl-[acyl-carrier protein]  (intracellular)
   Genes: XBJ1_0600 or XBJ1_0781

17. (3R)-3-Hydroxyhexanoyl-[acyl-carrier-protein]:NADP+ oxidoreductase, EC 1.1.1.100, 2.3.1.85, 2.3.1.86
   H(+) + 3-Oxohexanoyl-[acp] + NADPH ⇌ (R)-3-Hydroxyhexanoyl-[acp] + NADP(+)  (intracellular)
   Genes: XBJ1_1403 or XBJ1_2859

18. (3R)-3-Hydroxybutanoyl-[acyl-carrier-protein] hydro-lyase, EC 2.3.1.85, 2.3.1.86, 4.2.1.58, 4.2.1.59
   H2O + trans-Hex-2-enoyl-[acp] ⇌ (R)-3-Hydroxyhexanoyl-[acp]  (intracellular)
   Genes: XBJ1_0600 or XBJ1_0781

19. (3R)-3-Hydroxybutanoyl-[acyl-carrier protein]:NADP+ oxidoreductase, EC 1.1.1.100, 2.3.1.85, 2.3.1.86
   H(+) + acetoacetyl-[acyl-carrier protein] + NADPH ⇌ NADP(+) + (3R)-3-Hydroxybutanoyl-[acyl-carrier protein]  (intracellular)
   Genes: XBJ1_1403 or XBJ1_2859

20. (3R)-3-Hydroxybutanoyl-[acyl-carrier-protein] hydro-lyase, EC 4.2.1.58, 4.2.1.59
   H2O + But-2-enoyl-[acyl-carrier protein] ⇌ (3R)-3-Hydroxybutanoyl-[acyl-carrier protein]  (intracellular)
   Genes: XBJ1_0600 or XBJ1_0781

21. Tetradecanoyl-[acyl-carrier protein]:malonyl-CoA C-acyltransferase(decarboxylating, oxoacyl- and enoyl-reducing and thioester-hydrolysing), EC 1.3.1.10, 2.3.1.85
   H(+) + trans-Tetradec-2-enoyl-[acp] + NADPH ⇌ NADP(+) + myristoyl-[acyl-carrier protein]  (intracellular)
   Genes: XBJ1_2481

22. Tetradecanoyl-[acyl-carrier protein]:malonyl-[acyl-carrier-protein] C-acyltransferase (decarboxylating), EC 2.3.1.179, 2.3.1.180, 2.3.1.41, 2.3.1.85, 2.3.1.86
   CO(2) + 3-oxopalmitoyl-[acyl-carrier protein] + holo-[acyl-carrier protein] ⇌ carboxyacetyl-[acyl-carrier protein] + myristoyl-[acyl-carrier protein]  (intracellular)
   Genes: XBJ1_2855 or XBJ1_2975

23. Acyl-[acyl-carrier-protein]:malonyl-[acyl-carrier-protein] C-acyltransferase (decarboxylating), EC 2.3.1.179, 2.3.1.180, 2.3.1.41, 2.3.1.85, 2.3.1.86
   acetyl-[acyl-carrier protein] + carboxyacetyl-[acyl-carrier protein] ⇌ acetoacetyl-[acyl-carrier protein] + CO(2) + holo-[acyl-carrier protein]  (intracellular)
   Genes: XBJ1_2861 or XBJ1_3898 or XBJ1_2975 or XBJ1_2855

24. acetyl-CoA:[acyl-carrier-protein] S-acetyltransferase, EC 2.3.1.179, 2.3.1.180, 2.3.1.38, 2.3.1.41, 2.3.1.85, 2.3.1.86
   CoA + acetyl-[acyl-carrier protein] ⇌ acetyl-CoA(4-) + holo-[acyl-carrier protein]  (intracellular)
   Genes: XBJ1_2861 or XBJ1_3898

25. dodecanoyl-[acyl-carrier-protein]:malonyl-[acyl-carrier-protein] C-acyltransferase (decarboxylating), EC 2.3.1.179, 2.3.1.180, 2.3.1.41, 2.3.1.85, 2.3.1.86
   CO(2) + 3-Oxotetradecanoyl-[acp] + holo-[acyl-carrier protein] ⇌ carboxyacetyl-[acyl-carrier protein] + a dodecanoyl-[acp]  (intracellular)
   Genes: XBJ1_2855 or XBJ1_2975

26. Dodecanoyl-[acyl-carrier protein]:malonyl-CoA C-acyltransferase(decarboxylating, oxoacyl- and enoyl-reducing), EC 1.3.1.9, 2.3.1.86
   H(+) + NADH(2-) + trans-Dodec-2-enoyl-[acp] ⇌ a dodecanoyl-[acp] + NAD(+)  (intracellular)
   Genes: XBJ1_2481

27. Dodecanoyl-[acyl-carrier protein]: malonyl-CoA C-acyltransferase(decarboxylating, oxoacyl- and enoyl-reducing and thioester-hydrolysing), EC 1.3.1.10, 2.3.1.85
   H(+) + trans-Dodec-2-enoyl-[acp] + NADPH ⇌ NADP(+) + a dodecanoyl-[acp]  (intracellular)
   Genes: XBJ1_2481

28. Dodecanoyl-[acyl-carrier-protein] hydrolase, EC 3.1.2.14, 3.1.2.21
   H2O + a dodecanoyl-[acp] ⇌ H(+) + laurate + holo-[acyl-carrier protein]  (intracellular)

29. Decanoyl-[acyl-carrier protein]:malonyl-[acyl-carrier-protein] C-acyltransferase (decarboxylating), EC 2.3.1.179, 2.3.1.180, 2.3.1.41, 2.3.1.85, 2.3.1.86
   CO(2) + 3-Oxododecanoyl-[acp] + holo-[acyl-carrier protein] ⇌ decanoyl-[acyl-carrier protein] + carboxyacetyl-[acyl-carrier protein]  (intracellular)
   Genes: XBJ1_2855 or XBJ1_2975

30. Decanoyl-[acyl-carrier protein]:malonyl-CoA C-acyltransferase(decarboxylating, oxoacyl- and enoyl-reducing), EC 1.3.1.9, 2.3.1.86
   H(+) + NADH(2-) + trans-Dec-2-enoyl-[acp] ⇌ decanoyl-[acyl-carrier protein] + NAD(+)  (intracellular)
   Genes: XBJ1_2481

31. Decanoyl-[acyl-carrier protein]:malonyl-CoA C-acyltransferase(decarboxylating, oxoacyl- and enoyl-reducing and thioester-hydrolysing), EC 1.3.1.10, 2.3.1.85
   H(+) + trans-Dec-2-enoyl-[acp] + NADPH ⇌ decanoyl-[acyl-carrier protein] + NADP(+)  (intracellular)
   Genes: XBJ1_2481

32. Octanoyl-[acyl-carrier protein]:malonyl-CoA C-acyltransferase(decarboxylating, oxoacyl- and enoyl-reducing and thioester-hydrolysing), EC 1.3.1.10, 2.3.1.85
   H(+) + trans-Oct-2-enoyl-[acp] + NADPH ⇌ NADP(+) + octanoyl-[acyl-carrier protein]  (intracellular)
   Genes: XBJ1_2481

33. Hexanoyl-[acyl-carrier protein]:oxoacyl- and enoyl-reducing and thioester-hydrolysing), EC 1.3.1.10, 2.3.1.85
   H(+) + trans-Hex-2-enoyl-[acp] + NADPH ⇌ Hexanoyl-[acp] + NADP(+)  (intracellular)
   Genes: XBJ1_2481

34. hexanoyl-[acyl-carrier protein]:malonyl-[acyl-carrier-protein] C-acyltransferase (decarboxylating), EC 2.3.1.179, 2.3.1.180, 2.3.1.41, 2.3.1.85, 2.3.1.86
   CO(2) + 3-Oxooctanoyl-[acp] + holo-[acyl-carrier protein] ⇌ carboxyacetyl-[acyl-carrier protein] + Hexanoyl-[acp]  (intracellular)
   Genes: XBJ1_2855 or XBJ1_2975

35. Hexanoyl-[acyl-carrier protein]:malonyl-CoA C-acyltransferase(decarboxylating, oxoacyl- and enoyl-reducing), EC 1.3.1.9, 2.3.1.86
   H(+) + NADH(2-) + trans-Hex-2-enoyl-[acp] ⇌ Hexanoyl-[acp] + NAD(+)  (intracellular)
   Genes: XBJ1_2481

36. Tetradecanoyl-[acyl-carrier protein]:malonyl-CoA C-acyltransferase(decarboxylating, oxoacyl- and enoyl-reducing), EC 1.3.1.9, 2.3.1.86
   H(+) + NADH(2-) + trans-Tetradec-2-enoyl-[acp] ⇌ myristoyl-[acyl-carrier protein] + NAD(+)  (intracellular)
   Genes: XBJ1_2481

37. Octanoyl-[acyl-carrier protein]:malonyl-CoA C-acyltransferase(decarboxylating, oxoacyl- and enoyl-reducing), EC 1.3.1.9, 2.3.1.86
   H(+) + NADH(2-) + trans-Oct-2-enoyl-[acp] ⇌ NAD(+) + octanoyl-[acyl-carrier protein]  (intracellular)
   Genes: XBJ1_2481

38. Butyryl-[acyl-carrier protein]:malonyl-CoA C-acyltransferase(decarboxylating, oxoacyl- and enoyl-reducing), EC 1.3.1.9, 2.3.1.86
   H(+) + NADH(2-) + But-2-enoyl-[acyl-carrier protein] ⇌ Butyryl-[acp] + NAD(+)  (intracellular)
   Genes: XBJ1_2481

39. butyryl-[acyl-carrier protein]:malonyl-[acyl-carrier-protein] C-acyltransferase (decarboxylating), EC 2.3.1.179, 2.3.1.180, 2.3.1.41, 2.3.1.85, 2.3.1.86
   CO(2) + 3-Oxohexanoyl-[acp] + holo-[acyl-carrier protein] ⇌ carboxyacetyl-[acyl-carrier protein] + Butyryl-[acp]  (intracellular)
   Genes: XBJ1_2855 or XBJ1_2975

40. Butyryl-[acyl-carrier protein]:malonyl-CoA C-acyltransferase(decarboxylating, oxoacyl- and enoyl-reducing and thioester-hydrolysing), EC 1.3.1.10
   H(+) + But-2-enoyl-[acyl-carrier protein] + NADPH ⇌ Butyryl-[acp] + NADP(+)  (intracellular)
   Genes: XBJ1_2481

41. Octanoyl-[acyl-carrier protein]:malonyl-[acyl-carrier-protein] C-acyltransferase (decarboxylating), EC 2.3.1.179, 2.3.1.180, 2.3.1.41, 2.3.1.85, 2.3.1.86
   CO(2) + 3-Oxodecanoyl-[acp] + holo-[acyl-carrier protein] ⇌ carboxyacetyl-[acyl-carrier protein] + octanoyl-[acyl-carrier protein]  (intracellular)
   Genes: XBJ1_2855 or XBJ1_2975

42. Malonyl-CoA:[acyl-carrier-protein] S-malonyltransferase, EC 2.3.1.0, 2.3.1.39, 2.3.1.85, 2.3.1.86
   CoA + carboxyacetyl-[acyl-carrier protein] ⇌ malonyl-CoA(5-) + holo-[acyl-carrier protein]  (intracellular)
   Genes: XBJ1_2860

43. Acetyl-CoA:carbon-dioxide ligase (ADP-forming), EC 6.4.1.2
   H(+) + malonyl-CoA(5-) + ADP + phosphate ⇌ acetyl-CoA(4-) + ATP + bicarbonate  (intracellular)
   Genes: XBJ1_0605 or XBJ1_2963 or XBJ1_3797 or XBJ1_3798 or XBJ1_0532

44. Palmitate:CoA ligase (AMP-forming), EC 6.2.1.12, 6.2.1.3
   diphosphate(3-) + AMP + palmitoyl-CoA ⇌ palmitate + CoA + ATP  (intracellular)
   Genes: XBJ1_2242 or XBJ1_3489 or MetaCyc_GHLH_3243_MONOMER